Folate biosynthesis in Limosilactobacillus mucosae
Subsystem of Lactobacillus_mucosae (ChildrenGutMicrobialGEMs), a genome-scale metabolic model of Limosilactobacillus mucosae. It holds 13 reactions.

1. GTP 7,8-8,9-dihydrolase (rxn00302), EC 3.5.4.16
   H2O + GTP => Formamidopyrimidine nucleoside triphosphate  (cyrosol)

2. Formamidopyrimidine nucleoside triphosphate 7,8-8,9-dihydrolase (rxn03419), EC 3.5.4.16
   H2O + Formamidopyrimidine nucleoside triphosphate <=> H+ + 2,5-Diaminopyrimidine nucleoside triphosphate + Formate  (cyrosol)

3. GTP 7,8-8,9-dihydrolase (rxn03421), EC 3.5.4.16
   2,5-Diaminopyrimidine nucleoside triphosphate <=> 2,5-Diamino-6-(5'-triphosphoryl-3',4'-trihydroxy-2'-oxopentyl)- amino-4-oxopyrimidine  (cyrosol)

4. 2-Amino-4-hydroxy-6-(erythro-1,2,3-trihydroxypropyl) (rxn03174), EC 3.5.4.16
   2,5-Diamino-6-(5'-triphosphoryl-3',4'-trihydroxy-2'-oxopentyl)- amino-4-oxopyrimidine => H2O + 7,8-Dihydroneopterin 3'-triphosphate  (cyrosol)

5. 2-Amino-4-hydroxy-6-(erythro-1,2,3-trihydroxypropyl) (rxn03167), EC 3.1.3.1
   3 H2O + 7,8-Dihydroneopterin 3'-triphosphate => 3 H+ + 3 Phosphate + Dihydroneopterin  (cyrosol)
   Genes: unknown gene

6. 2-Amino-4-hydroxy-6-(D-erythro-1,2,3-trihydroxypropyl)-7,8- (rxn02504), EC 4.1.2.25
   Dihydroneopterin <=> 6-hydroxymethyl dihydropterin + Glycolaldehyde  (cyrosol)

7. 2-Amino-4-hydroxy-6-hydroxymethyl-7,8-dihydropteridine:4- (rxn02200), EC 2.5.1.15
   6-hydroxymethyl dihydropterin + ABEE <=> H2O + Dihydropteroate  (cyrosol)

8. 7,8-dihydropteroate:L-glutamate ligase (ADP-forming) (rxn01603), EC 6.3.2.12
   ATP + L-Glutamate + Dihydropteroate => H+ + ADP + Phosphate + Dihydrofolate  (cyrosol)

9. ATP:2-amino-4-hydroxy-6-hydroxymethyl-7,8-dihydropteridine (rxn02503), EC 2.7.6.3
   ATP + 6-hydroxymethyl dihydropterin <=> AMP + 2-Amino-4-hydroxy-6-hydroxymethyl-7-8-dihydropteridinediphosphate  (cyrosol)

10. 2-Amino-4-hydroxy-6-hydroxymethyl-7,8-dihydropteridine- (rxn02201), EC 2.5.1.15
   ABEE + 2-Amino-4-hydroxy-6-hydroxymethyl-7-8-dihydropteridinediphosphate => PPi + Dihydropteroate  (cyrosol)

11. Tetrahydrofolate:L-glutamate gamma-ligase (ADP-forming) (rxn00689), EC 6.3.2.17
   ATP + L-Glutamate + Tetrahydrofolate => H+ + ADP + Phosphate + THF-L-glutamate  (cyrosol)

12. NADH:6,7-dihydropteridine oxidoreductase (rxn01313), EC 1.5.1.34
   H+ + NADH + Dihydrobiopterin <=> NAD + Tetrahydrobiopterin  (cyrosol)

13. NADPH:6,7-dihydropteridine oxidoreductase (rxn01314), EC 1.5.1.34
   H+ + NADPH + Dihydrobiopterin <=> NADP + Tetrahydrobiopterin  (cyrosol)